One subsystem of Results_151015_negative_control_0.25_iMM904_NADcorrected_1127_FTHFLm (tlawrence3/Tasmanian-Devil), a genome-scale metabolic model of Saccharomyces cerevisiae S288C: 7 reactions.
The model file names no subsystems; reactions are grouped by the subsystem or pathway that their identifiers have in BiGG, VMH, KEGG or MetaCyc, so a group may be only a fragment of its pathway.

1. CO2 vacuolar transport
   CO2 [cytosol] <=> CO2 [vacuole]

2. Glycogen vacuolar  transport  via autophagy
   Glycogen [cytosol] => Glycogen [vacuole]

3. Glucose transport  vacuolar
   D_Glucose [cytosol] <=> D_Glucose [vacuole]

4. H2O transport  vacuolar
   H2O [cytosol] <=> H2O [vacuole]

5. Phosphatidylethanolamine vacuolar transport  yeast specific
   phosphatidylethanolamine yeast specific [cytosol] <=> phosphatidylethanolamine yeast specific [vacuole]

6. Phosphatidylserine vacuolar transport  yeast specific
   phosphatidylserine yeast specific [cytosol] <=> phosphatidylserine yeast specific [vacuole]

7. Trehalose vacuolar transport via proton symport
   H [cytosol] + Trehalose [cytosol] <=> H [vacuole] + Trehalose [vacuole]

Subsystem: Transport, Vacuolar